Nucleotide interconversion in Actinomyces urogenitalis S6 C4
Subsystem of AGORA2 Actinomyces urogenitalis S6 C4, a genome-scale metabolic model of Actinomyces urogenitalis S6 C4, version 2.01. It holds 43 reactions and 31 genes.

- AMP + ATP <=> 2 ADP in the cytosol. Adenylate Kinase (EC 2.7.4.3), encoded by HMPREF1626_RS05525. Rhea 12976; KEGG R00127; MetaNetX MNXR95450.
- ATP => 3,5-cyclic AMP(1-) + Diphosphate in the cytosol. Adenylate Cyclase (EC 4.6.1.1), encoded by (HMPREF1626_RS01070 or HMPREF1626_RS01375 or HMPREF1626_RS08280) or (HMPREF1626_RS01070 or HMPREF1626_RS01375 or HMPREF1626_RS08280). Rhea 15392; KEGG R00089; MetaNetX MNXR95444.
- ADPribose + Water => AMP + 2 proton + alpha-D-Ribose 5-phosphate in the cytosol. ADPribose Diphosphatase (EC 3.6.1.13), encoded by HMPREF1626_RS06060. MetaNetX MNXR95480.
- L-aspartate + GTP + IMP => N6-(1,2-Dicarboxyethyl)-AMP + GDP + 2 proton + hydrogenphosphate in the cytosol. Adenylosuccinate Synthase (EC 6.3.4.4), encoded by HMPREF1626_RS06210. Rhea 15756; KEGG R01135; MetaNetX MNXR95495.
- Water + adenosine 3,5-bismonophosphate(4-) => AMP + hydrogenphosphate in the cytosol. 3, 5-Bisphosphate Nucleotidase (EC 3.1.3.7, 3.1.3.97), no gene assigned. Rhea 10043; KEGG R00188; MetaNetX MNXR96321.
- ATP + CMP <=> ADP + CDP in the cytosol. Cytidylate Kinase (CMP) (EC 2.7.4.14, 2.7.4.25), no gene assigned. Rhea 11603; KEGG R00512; MetaNetX MNXR97047.
- ATP + CDP <=> ADP + CTP in the cytosol. Nucleoside-Diphosphate Kinase (ATP:CDP) (EC 2.7.4.6), encoded by HMPREF1626_RS10430. Rhea 25240; KEGG R00570; MetaNetX MNXR101936.
- CTP + Water + proton => Ammonium + UTP in the cytosol. dCTP deaminase (EC 3.5.4.13), encoded by HMPREF1626_RS03930. MetaNetX MNXR82167.
- ATP + Ammonium + UTP => ADP + CTP + 2 proton + hydrogenphosphate in the cytosol. CTP Synthase (NH3) (EC 6.3.4.2), encoded by HMPREF1626_RS06065. Rhea 16600; KEGG R00571; MetaNetX MNXR96944.
- CTP + Reduced thioredoxin => dCTP + Water + Oxidized thioredoxin in the cytosol. ribonucleoside-triphosphate reductase (CTP) (EC 1.17.4.2), encoded by HMPREF1626_RS01810. KEGG R02022; MetaNetX MNXR104076.
- dCTP + Water + proton => dUTP + Ammonium in the cytosol. dCTP deaminase (EC 3.5.4.13), encoded by HMPREF1626_RS03930. Rhea 22683; KEGG R02325; MetaNetX MNXR97201.
- ATP + dUDP <=> ADP + dUTP in the cytosol. Nucleoside-Diphosphate Kinase (ATP:dUDP) (EC 2.7.4.6), encoded by HMPREF1626_RS10430. Rhea 28585; KEGG R02331; MetaNetX MNXR101938.
- ATP + dCDP <=> ADP + dCTP in the cytosol. Nucleoside-Diphosphate Kinase (ATP:dCDP) (EC 2.7.4.6), encoded by HMPREF1626_RS10430. Rhea 27681; KEGG R02326; MetaNetX MNXR101939.
- ATP + UDP <=> ADP + UTP in the cytosol. Nucleoside-Diphosphate Kinase (ATP:UDP) (EC 2.7.4.6), encoded by HMPREF1626_RS10430. Rhea 25101; KEGG R00156; MetaNetX MNXR101935.
- Reduced thioredoxin + UTP => dUTP + Water + Oxidized thioredoxin in the cytosol. ribonucleoside-triphosphate reductase (UTP) (EC 1.17.4.2), encoded by HMPREF1626_RS01810. KEGG R02023; MetaNetX MNXR104079.
- CDP + Reduced thioredoxin => dCDP + Water + Oxidized thioredoxin in the cytosol. Ribonucleoside-Diphosphate Reductase (CDP) (EC 1.17.4.1), encoded by (HMPREF1626_RS01650 or HMPREF1626_RS01625) and HMPREF1626_RS01020 and HMPREF1626_RS01015. KEGG R02024; MetaNetX MNXR104064.
- 2-deoxyadenosine + Water + proton => Deoxyinosine + Ammonium in the cytosol. Deoxyadenosine Deaminase (EC 3.5.4.4), encoded by HMPREF1626_RS02205. Rhea 28193; KEGG R02556; MetaNetX MNXR97076.
- ATP + dGMP <=> ADP + dGDP in the cytosol. Deoxyguanylate Kinase (dGMP:ATP) (EC 2.7.4.12, 2.7.4.13, 2.7.4.8), encoded by HMPREF1626_RS02895. Rhea 12700; KEGG R02090; MetaNetX MNXR97320.
- ATP + dGDP <=> ADP + dGTP in the cytosol. Nucleoside-Diphosphate Kinase (ATP:dGDP) (EC 2.7.4.6), encoded by HMPREF1626_RS10430. Rhea 27693; KEGG R01857; MetaNetX MNXR96118.
- dGTP + Water => Deoxyguanosine + triphosphate(5-) in the cytosol. Nucleoside triphosphate tripolyhydrolase (EC 3.1.5.1), encoded by HMPREF1626_RS05935. MetaNetX MNXR69563.
- AMP + triphosphate(5-) <=> ADP + Diphosphate in the cytosol. adenylate kinase (Inorganic triphosphate) (EC 2.7.4.3), encoded by HMPREF1626_RS05525. MetaNetX MNXR480.
- ATP + Deoxyuridine => ADP + dUMP + proton in the cytosol. Deoxyuridine Kinase (ATP:Deoxyuridine) (EC 2.7.1.145, 2.7.1.21), encoded by HMPREF1626_RS09650 or HMPREF1626_RS10085. Rhea 28209; KEGG R02099; MetaNetX MNXR97817.
- dUMP + 5,10-Methylenetetrahydrofolate => 7,8-Dihydrofolate + dTMP in the cytosol. Thymidylate Synthase (EC 2.1.1.45), encoded by HMPREF1626_RS04555. KEGG R02101; MetaNetX MNXR104889.
- ATP + dTMP => ADP + dTDP in the cytosol. DTMP Kinase (EC 2.7.4.12, 2.7.4.13, 2.7.4.9), encoded by HMPREF1626_RS04195. Rhea 13520; KEGG R02094; MetaNetX MNXR97804.
- ATP + dTDP <=> ADP + dTTP in the cytosol. Nucleoside-Diphosphate Kinase (ATP:dTDP) (EC 2.7.4.6), encoded by HMPREF1626_RS10430. Rhea 27685; KEGG R02093; MetaNetX MNXR101937.
- Deoxyuridine + hydrogenphosphate <=> 2-Deoxy-D-ribose 1-phosphate + uracil in the cytosol. Deoxyuridine Phosphorylase (EC 2.4.2.1, 2.4.2.2, 2.4.2.3, 2.4.2.4), encoded by HMPREF1626_RS01725 or HMPREF1626_RS00645 or HMPREF1626_RS04595 or HMPREF1626_RS08805 or HMPREF1626_RS01550 or HMPREF1626_RS05465. Rhea 22827; KEGG R02484; MetaNetX MNXR97818.
- Water + IMP + Nicotinamide adenine dinucleotide => proton + Nicotinamide adenine dinucleotide - reduced + Xanthosine 5-phosphate in the cytosol. IMP Dehydrogenase (EC 1.1.1.205), encoded by HMPREF1626_RS00050 or HMPREF1626_RS05370. Rhea 11711; KEGG R01130; MetaNetX MNXR100830.
- ATP + L-glutamine + Water + Xanthosine 5-phosphate => AMP + L-glutamate + GMP + 2 proton + Diphosphate in the cytosol. GMP Synthase (EC 6.3.5.2), encoded by HMPREF1626_RS09410 or HMPREF1626_RS06520. Rhea 11683; KEGG R01231; MetaNetX MNXR100384.
- ATP + GMP <=> ADP + GDP in the cytosol. Guanylate Kinase (GMP:ATP) (EC 2.7.4.8), encoded by HMPREF1626_RS02895. Rhea 20783; KEGG R00332; MetaNetX MNXR100144.
- dATP + GMP <=> dADP + GDP in the cytosol. guanylate kinase (GMPdATP) (EC 2.7.4.8), encoded by HMPREF1626_RS02895. MetaNetX MNXR69139.
- ATP + dADP <=> ADP + dATP in the cytosol. Nucleoside-Diphosphate Kinase (ATP:dADP) (EC 2.7.4.6), encoded by HMPREF1626_RS10430. Rhea 27677; KEGG R01137; MetaNetX MNXR101940.
- ATP + dAMP(2-) <=> ADP + dADP in the cytosol. ATP:AMP Phosphotransferase Ec:2.7.4.11, encoded by HMPREF1626_RS05525. MetaNetX MNXR68634.
- ATP + GDP <=> ADP + GTP in the cytosol. Nucleoside-Diphosphate Kinase (ATP:GDP) (EC 2.7.4.6), encoded by HMPREF1626_RS10430. Rhea 27689; KEGG R00330; MetaNetX MNXR96119.
- ATP + IDP(3-) <=> ADP + ITP(3-) in the cytosol. Nucleoside-Diphosphate Kinase (ATP:IDP) (EC 2.7.4.6), encoded by HMPREF1626_RS10430. Rhea 30350; KEGG R00722; MetaNetX MNXR101941.
- Adenosine + hydrogenphosphate <=> Adenine + alpha-D-Ribose 1-phosphate in the cytosol. Purine-Nucleoside Phosphorylase (Adenosine) (EC 2.4.2.1), encoded by HMPREF1626_RS05465 or HMPREF1626_RS01550 or HMPREF1626_RS08805 or HMPREF1626_RS04595 or HMPREF1626_RS00645 or HMPREF1626_RS01725. Rhea 27645; KEGG R01561; MetaNetX MNXR103343.
- hydrogenphosphate + xanthosine <=> alpha-D-Ribose 1-phosphate + Xanthine in the cytosol. Purine-Nucleoside Phosphorylase (Xanthosine) (EC 2.4.2.-, 2.4.2.1), encoded by HMPREF1626_RS01550 or HMPREF1626_RS08805 or HMPREF1626_RS04595 or HMPREF1626_RS05465 or HMPREF1626_RS01725 or HMPREF1626_RS00645. Rhea 27641; KEGG R02297; MetaNetX MNXR103349.
- ADP + Reduced thioredoxin => dADP + Water + Oxidized thioredoxin in the cytosol. Ribonucleoside-Diphosphate Reductase (ADP) (EC 1.17.4.1), encoded by HMPREF1626_RS01015 and (HMPREF1626_RS01625 or HMPREF1626_RS01650) and HMPREF1626_RS01020. KEGG R02017; MetaNetX MNXR104060.
- GDP + Reduced thioredoxin => dGDP + Water + Oxidized thioredoxin in the cytosol. Ribonucleoside-Diphosphate Reductase (GDP) (EC 1.17.4.1), encoded by (HMPREF1626_RS01650 or HMPREF1626_RS01625) and HMPREF1626_RS01020 and HMPREF1626_RS01015. KEGG R02019; MetaNetX MNXR104062.
- Reduced thioredoxin + UDP => dUDP + Water + Oxidized thioredoxin in the cytosol. Ribonucleoside-Diphosphate Reductase (UDP) (EC 1.17.4.1), encoded by (HMPREF1626_RS01625 or HMPREF1626_RS01650) and HMPREF1626_RS01020 and HMPREF1626_RS01015. KEGG R02018; MetaNetX MNXR104066.
- ATP + Reduced thioredoxin => dATP + Water + Oxidized thioredoxin in the cytosol. ribonucleoside-triphosphate reductase (ATP) (EC 1.17.4.2), encoded by HMPREF1626_RS01810. KEGG R02014; MetaNetX MNXR104070.
- GTP + Reduced thioredoxin => dGTP + Water + Oxidized thioredoxin in the cytosol. ribonucleoside-triphosphate reductase (GTP) (EC 1.17.4.2), encoded by HMPREF1626_RS01810. KEGG R02020; MetaNetX MNXR104073.
- ATP + Thymidine => ADP + dTMP + proton in the cytosol. Thymidine Kinase (ATP:Thymidine) (EC 2.7.1.145, 2.7.1.21), encoded by HMPREF1626_RS10085 or HMPREF1626_RS09650. KEGG R01567; MetaNetX MNXR104885.
- ATP + UMP <=> ADP + UDP in the cytosol. UMP Kinase (EC 2.7.4.14, 2.7.4.22, 2.7.4.4), no gene assigned. KEGG R00158; MetaNetX MNXR105118.

Genes: HMPREF1626_RS05525, HMPREF1626_RS01070, HMPREF1626_RS01375, HMPREF1626_RS08280, HMPREF1626_RS06060, HMPREF1626_RS06210, HMPREF1626_RS06065, HMPREF1626_RS02205, HMPREF1626_RS03930, HMPREF1626_RS02895, HMPREF1626_RS04195, HMPREF1626_RS09650, HMPREF1626_RS10085, HMPREF1626_RS01725, HMPREF1626_RS00645, HMPREF1626_RS04595, HMPREF1626_RS08805, HMPREF1626_RS01550, HMPREF1626_RS05465, HMPREF1626_RS09410, HMPREF1626_RS06520, HMPREF1626_RS00050, HMPREF1626_RS05370, HMPREF1626_RS10430, HMPREF1626_RS05935, HMPREF1626_RS01015, HMPREF1626_RS01625, HMPREF1626_RS01650, HMPREF1626_RS01020, HMPREF1626_RS01810, HMPREF1626_RS04555